Glycine, serine and threonine metabolism - Brevundimonas sp. 'scallop'
KEGG pathway bres00260
Organism: Brevundimonas sp. 'scallop' (Prokaryotes > Bacteria > Alphaproteobacteria > Brevundimonas)
Projected from a reference pathway through KEGG orthologs, so not all of it need apply to this organism.
Class: Metabolism > Amino acid metabolism

[Threonine biosynthesis, aspartate => homoserine => threonine (module M00018, complete in this genome)]
Step 1: L-Aspartate => 4-Phospho-L-aspartate. ATP + L-Aspartate <=> ADP + 4-Phospho-L-aspartate (R00480, EC 2.7.2.4). Catalysed by aspartate kinase: E4341_00935.
Step 2: 4-Phospho-L-aspartate => L-Aspartate 4-semialdehyde. L-Aspartate 4-semialdehyde + Orthophosphate + NADP+ <=> 4-Phospho-L-aspartate + NADPH + H+ (R02291, EC 1.2.1.11). Catalysed by aspartate-semialdehyde dehydrogenase: E4341_02720, E4341_03065.
Step 3: L-Aspartate 4-semialdehyde <=> L-Homoserine. L-Homoserine + NAD+ <=> L-Aspartate 4-semialdehyde + NADH + H+ (R01773, EC 1.1.1.3). Catalysed by homoserine dehydrogenase: E4341_14450. Alternatively: L-Homoserine + NADP+ <=> L-Aspartate 4-semialdehyde + NADPH + H+ (R01775, EC 1.1.1.3). Catalysed by homoserine dehydrogenase: E4341_14450.
Step 4: L-Homoserine => O-Phospho-L-homoserine. ATP + L-Homoserine <=> ADP + O-Phospho-L-homoserine (R01771, EC 2.7.1.39). Catalysed by homoserine kinase type II: thrB (E4341_14445).
Step 5: O-Phospho-L-homoserine => L-Threonine. O-Phospho-L-homoserine + H2O <=> L-Threonine + Orthophosphate (R01466, EC 4.2.3.1). Catalysed by threonine synthase: E4341_14435.

[Glycine cleavage system (module M00621, complete in this genome)]
Step 1: Glycine + Lipoylprotein <=> [Protein]-S8-aminomethyldihydrolipoyllysine + CO2 (R03425, EC 1.4.4.2). Catalysed by glycine cleavage system P protein (glycine dehydrogenase) subunit 1: E4341_05670; glycine cleavage system P protein (glycine dehydrogenase) subunit 2: E4341_05665.
Step 2: [Protein]-S8-aminomethyldihydrolipoyllysine + Tetrahydrofolate <=> Dihydrolipoylprotein + 5,10-Methylenetetrahydrofolate + Ammonia (R04125, EC 2.1.2.10). Catalysed by glycine cleavage system T protein (aminomethyltransferase): gcvT (E4341_05680).
Step 3: Dihydrolipoylprotein => Lipoylprotein. Dihydrolipoylprotein + NAD+ <=> Lipoylprotein + NADH + H+ (R03815, EC 1.8.1.4). Catalysed by dihydrolipoyl dehydrogenase: lpdA (E4341_02215), lpdA (E4341_03290), lpdA (E4341_09605), lpdA (E4341_11235).
Step 4: From the substrate of step 2: Glycine + Tetrahydrofolate => Ammonia + 5,10-Methylenetetrahydrofolate. Glycine + Tetrahydrofolate + NAD+ <=> 5,10-Methylenetetrahydrofolate + Ammonia + CO2 + NADH + H+ (R01221, EC 1.4.1.27). Catalysed by glycine cleavage system P protein (glycine dehydrogenase) subunit 1: E4341_05670; glycine cleavage system P protein (glycine dehydrogenase) subunit 2: E4341_05665; dihydrolipoyl dehydrogenase: lpdA; glycine cleavage system T protein (aminomethyltransferase): gcvT; glycine cleavage system H protein: gcvH (E4341_05675).

[Cysteine biosynthesis, homocysteine + serine => cysteine (module M00338, complete in this genome)]
Step 1: L-Serine + L-Homocysteine => L-Cystathionine. L-Serine + L-Homocysteine <=> L-Cystathionine + H2O (R01290, EC 4.2.1.22). Catalysed by cystathionine beta-synthase: E4341_06685.
Step 2: L-Cystathionine <=> L-Cysteine. L-Cystathionine + H2O <=> L-Cysteine + Ammonia + 2-Oxobutanoate (R01001, EC 4.4.1.1). Catalysed by cystathionine gamma-lyase: E4341_06690.

[Serine biosynthesis, glycerate-3P => serine (module M00020, partly present)]
Step 1: 3-Phospho-D-glycerate <=> 3-Phosphonooxypyruvate. 3-Phospho-D-glycerate + NAD+ <=> 3-Phosphonooxypyruvate + NADH + H+ (R01513, EC 1.1.1.95). Catalysed by D-3-phosphoglycerate dehydrogenase / 2-oxoglutarate reductase: serA (E4341_06050).
Step 2: 3-Phosphonooxypyruvate <=> O-Phospho-L-serine. O-Phospho-L-serine + 2-Oxoglutarate <=> 3-Phosphonooxypyruvate + L-Glutamate (R04173, EC 2.6.1.52). Catalysed by phosphoserine aminotransferase: E4341_04945.
Step 3: O-Phospho-L-serine => L-Serine. Reaction R00582. No gene is listed for this step.

[Further reactions]
* Glycine <=> L-Serine. 5,10-Methylenetetrahydrofolate + Glycine + H2O <=> Tetrahydrofolate + L-Serine (R00945, EC 2.1.2.1). Catalysed by glycine hydroxymethyltransferase: E4341_08875.
* L-Serine => Pyruvate. L-Serine <=> Pyruvate + Ammonia (R00220, EC 4.3.1.19). Catalysed by threonine dehydratase: E4341_02140, E4341_03640, ilvA (E4341_13650).
* L-Threonine <=> Glycine. L-Threonine <=> Glycine + Acetaldehyde (R00751, EC 4.1.2.48). Catalysed by threonine aldolase: E4341_10445.
* Glycine <=> L-2-Amino-3-oxobutanoic acid. Acetyl-CoA + Glycine <=> CoA + L-2-Amino-3-oxobutanoic acid (R00371, EC 2.3.1.29). Catalysed by glycine C-acetyltransferase: E4341_11825.
* Aminoacetone => Methylglyoxal. Aminoacetone + H2O + Oxygen <=> Methylglyoxal + Ammonia + Hydrogen peroxide (R02529, EC 1.4.3.4). Catalysed by monoamine oxidase: E4341_00345.
* Glycine => 5-Aminolevulinate. Succinyl-CoA + Glycine <=> 5-Aminolevulinate + CoA + CO2 (R00830, EC 2.3.1.37). Catalysed by 5-aminolevulinate synthase: hemA (E4341_08860).
* Glycine <=> L-Allothreonine. L-Allothreonine <=> Glycine + Acetaldehyde (R06171, EC 4.1.2.48). Catalysed by threonine aldolase: E4341_10445.
* L-Threonine => 2-Oxobutanoate. L-Threonine <=> 2-Oxobutanoate + Ammonia (R00996, EC 4.3.1.19). Catalysed by threonine dehydratase: E4341_02140, E4341_03640, ilvA.
* L-Threonine => L-2-Amino-3-oxobutanoic acid. L-Threonine + NAD+ <=> L-2-Amino-3-oxobutanoic acid + NADH + H+ (R01465, EC 1.1.1.103). Catalysed by threonine 3-dehydrogenase: E4341_11820.
* L-Serine => L-Cysteine. L-Serine + Hydrogen sulfide <=> L-Cysteine + H2O (R00891, EC 4.2.1.22). Catalysed by cystathionine beta-synthase: E4341_06685.
* L-Serine => L-Tryptophan. L-Serine + Indoleglycerol phosphate <=> L-Tryptophan + D-Glyceraldehyde 3-phosphate + H2O (R02722, EC 4.2.1.20). Catalysed by tryptophan synthase alpha chain: E4341_03705; tryptophan synthase beta chain: trpB (E4341_03695).
* D-Glycerate => 3-Phospho-D-glycerate. ATP + D-Glycerate <=> ADP + 3-Phospho-D-glycerate (R01514, EC 2.7.1.31). Catalysed by D-glycerate 3-kinase: E4341_01950.
* 2-Phospho-D-glycerate <=> 3-Phospho-D-glycerate (R01518, EC 5.4.2.11). Catalysed by 2,3-bisphosphoglycerate-dependent phosphoglycerate mutase: gpmA (E4341_15225).

[Modules complete in this genome]
* Cysteine biosynthesis, homocysteine + serine => cysteine (M00338)
* Threonine biosynthesis, aspartate => homoserine => threonine (M00018)
* Glycine cleavage system (M00621)
